Gut microbiome atlas model msp_0349: Folate biosynthesis
Organism: Bacteroides sp. An19 & An51A & An269 & An279 & CAG:702 (metagenomic species pangenome msp_0349)
12 reactions.
The model file names no subsystems; reactions are grouped by the subsystem or pathway that their identifiers have in BiGG, VMH, KEGG or MetaCyc, so a group may be only a fragment of its pathway.

1. GTP 7,8-8,9-dihydrolase (rxn00302), EC 3.5.4.16
   H2O + GTP => Formamidopyrimidine nucleoside triphosphate  (cytosol)

2. Formamidopyrimidine nucleoside triphosphate 7,8-8,9-dihydrolase (rxn03419), EC 3.5.4.16
   H2O + Formamidopyrimidine nucleoside triphosphate <=> Formate + H+ + 2,5-Diaminopyrimidine nucleoside triphosphate  (cytosol)

3. GTP 7,8-8,9-dihydrolase (rxn03421), EC 3.5.4.16, 6.-.-.-
   2,5-Diaminopyrimidine nucleoside triphosphate <=> 2,5-Diamino-6-(5'-triphosphoryl-3',4'-trihydroxy-2'-oxopentyl)- amino-4-oxopyrimidine  (cytosol)

4. 2-Amino-4-hydroxy-6-(erythro-1,2,3-trihydroxypropyl) (rxn03174), EC 3.5.4.16
   2,5-Diamino-6-(5'-triphosphoryl-3',4'-trihydroxy-2'-oxopentyl)- amino-4-oxopyrimidine => H2O + 7,8-Dihydroneopterin 3'-triphosphate  (cytosol)

5. 2-Amino-4-hydroxy-6-(erythro-1,2,3-trihydroxypropyl) (rxn02986), EC 4.2.3.12
   7,8-Dihydroneopterin 3'-triphosphate <=> H+ + Triphosphate + 6-Pyruvoyltetrahydropterin  (cytosol)

6. 2-Amino-4-hydroxy-6-(erythro-1,2,3-trihydroxypropyl) (rxn03167), EC 3.1.3.1
   3 H2O + 7,8-Dihydroneopterin 3'-triphosphate => 3 Phosphate + 3 H+ + Dihydroneopterin  (cytosol)

7. 2-Amino-4-hydroxy-6-(D-erythro-1,2,3-trihydroxypropyl)-7,8- (rxn02504), EC 4.1.2.25
   Dihydroneopterin <=> Glycolaldehyde + 6-hydroxymethyl dihydropterin  (cytosol)

8. 2-Amino-4-hydroxy-6-hydroxymethyl-7,8-dihydropteridine:4- (rxn02200), EC 2.5.1.15
   ABEE + 6-hydroxymethyl dihydropterin => H2O + Dihydropteroate  (cytosol)

9. 7,8-dihydropteroate:L-glutamate ligase (ADP-forming) (rxn01603), EC 6.3.2.12, 6.3.2.17
   ATP + L-Glutamate + Dihydropteroate => ADP + Phosphate + H+ + Dihydrofolate  (cytosol)

10. ATP:2-amino-4-hydroxy-6-hydroxymethyl-7,8-dihydropteridine (rxn02503), EC 2.7.6.3
   ATP + 6-hydroxymethyl dihydropterin => AMP + 2-Amino-4-hydroxy-6-hydroxymethyl-7-8-dihydropteridinediphosphate  (cytosol)

11. 2-Amino-4-hydroxy-6-hydroxymethyl-7,8-dihydropteridine- (rxn02201), EC 2.5.1.15
   ABEE + 2-Amino-4-hydroxy-6-hydroxymethyl-7-8-dihydropteridinediphosphate => PPi + Dihydropteroate  (cytosol)

12. Tetrahydrofolate:L-glutamate gamma-ligase (ADP-forming) (rxn00689), EC 6.3.2.17
   ATP + L-Glutamate + Tetrahydrofolate => ADP + Phosphate + H+ + THF-L-glutamate  (cytosol)